D2R04 (sirno/niche_expansion_data): Amino Acid Metabolism
Organism: an organism or community that the file does not name
4 reactions and 5 genes.
The model file names no subsystems; reactions are grouped by the subsystem or pathway that their identifiers have in BiGG, VMH, KEGG or MetaCyc, so a group may be only a fragment of its pathway.

- L-Alanine + H2O + NAD+ -> H+ + NADH + Ammonium + Pyruvate in the cytosol. L-alanine dehydrogenase (EC 1.4.1.1), encoded by SEED_fig_6666666_289149_peg_36.
- L-Aspartate 4-semialdehyde + H+ + NADPH + Putrescine -> H2O + NADP+ + Carboxyspermidine in the cytosol. Carboxyspermidine dehydrogenase (EC 1.5.1.43), encoded by SEED_fig_6666666_289149_peg_2462.
- H+ + Carboxyspermidine -> CO2 + Spermidine in the cytosol. Carboxynorspermidine decarboxylase (EC 4.1.1.96), encoded by SEED_fig_6666666_289149_peg_2463.
- N2-Acetyl-L-ornithine + L-Glutamate <-> N-Acetyl-L-glutamate + Ornithine in the cytosol. Ornithine transacetylase (EC 2.3.1.35), encoded by SEED_fig_6666666_289149_peg_1086 or SEED_fig_6666666_289149_peg_682.